One subsystem of AGORA2 Streptococcus agalactiae BSU260, a genome-scale metabolic model of Streptococcus agalactiae BSU260, version 2.01: 7 reactions and 11 genes.

1. Aminobutyraldehyde Dehydrogenase, EC 1.2.1.-, 1.2.1.19, 1.2.1.3
   4-Aminobutanal + H2O + NAD+ -> 4-Aminobutanoate + 2 H+ + NADH  (cytosol)
   Genes: WP_000323650.1 or (WP_000542446.1 or SAG0100_RS113550)
   Rhea 19108; KEGG R02549; MetaNetX MNXR95191

2. 4-Aminobutyraldehyde:nad[c]+ oxidoreductase, EC 1.2.1.3
   4-Aminobutanal + H2O + NADP+ <-> 4-Aminobutanoate + 2 H+ + NADPH  (cytosol)
   Genes: WP_000323650.1
   MetaNetX MNXR14923

3. beta-Alanyl-CoA cmmonia-lyase
   beta-Alanyl-CoA <-> H+ + Ammonium + acryloyl-CoA(4-)  (cytosol)
   Genes: WP_000164575.1 or SAG0100_RS120125

4. beta-Alanyl-N(pai)-methyl-L-histidine hydrolase
   Anserine + H2O <-> 3-Methylhistidine + beta-alanine  (cytosol)
   Genes: SAG0100_RS115060

5. N-(D-1-carboxyethyl)-beta-alanine:NAD+ oxidoreductase(beta-alanine-forming)
   beta-Alanopine + H2O + NAD+ <-> beta-alanine + H+ + NADH + Pyruvate  (cytosol)
   Genes: QOR44_RS06445 or SAG0100_RS121830 or WP_000358398.1

6. N-Acetyl-beta-alanine amidohydrolase
   H2O + N-Acetyl-beta-alanine <-> Acetate + beta-alanine  (cytosol)
   Genes: nagA or SAG0100_RS120930

7. Beta-Aminopropion Aldehyde:NAD+ Oxidoreductase
   beta-Aminopropion aldehyde + H2O + NAD+ -> beta-alanine + 2 H+ + NADH  (cytosol)
   Genes: WP_000323650.1
   MetaNetX MNXR95891

Subsystem: Beta-alanine metabolism